# De Novo Triacylglycerol Biosynthesis TG(22:0/10:0/17:0) (SMP0026598, PW027473)

Organism: Homo sapiens
Category: Metabolic

## Description
A triglyceride (TG, triacylglycerol, TAG, or triacylglyceride) is an ester derived from glycerol and three fatty acids. Triglycerides are the main constituents of body fat in humans and other animals, as well as vegetable fat. They are also present in the blood to enable the bidirectional transference of adipose fat and blood glucose from the liver, and are a major component of human skin oils. (Wikipedia) De novo biosynthesis of triglycerides is also known as the phosphatidic acid pathway, and it is mainly associated with the liver and adipose tissue. All membrane-localized enzymes are coloured dark green in the image. First, dihydroxyacetone phosphate (or glycerone phosphate) from glycolysis is used by the cytosolic enzyme glycerol-3-phosphate dehydrogenase [NAD(+)] to synthesize sn-glycerol 3-phosphate. Second, the mitochondrial outer membrane enzyme glycerol-3-phosphate acyltransferase esterifies an acyl-group to the sn-1 position of sn-glycerol 3-phosphate to form 1-acyl-sn-glycerol 3-phosphate (lysophosphatidic acid or LPA). The next three steps are localized to the endoplasmic reticulum membrane. The enzyme 1-acyl-sn-glycerol-3-phosphate acyltransferase converts LPA into phosphatidic acid (1,2-diacyl-sn-glycerol 3-phosphate) by esterifying an acyl-group to the sn-2 position of the glycerol backbone. Next, magnesium-dependent phosphatidate phosphatase catalyzes the conversion of phosphatidic acid into diacylglycerol. Last, the enzyme diacylglycerol O-acyltransferase synthesizes triacylglycerol from diacylglycerol and a fatty acyl-CoA.

## Reactions
1. NADH + Dihydroxyacetone phosphate + Hydrogen Ion => NAD + Glycerol 3-phosphate; catalyst: Glycerol-3-phosphate dehydrogenase [NAD(+)], cytoplasmic (GPD1)
2. Docosanoyl-CoA + Glycerol 3-phosphate => Coenzyme A + LPA(22:0/0:0); catalyst: Glycerol-3-phosphate acyltransferase 1, mitochondrial (GPAM)
3. Decanoyl-CoA + LPA(22:0/0:0) => Coenzyme A + PA(22:0/10:0); catalyst: 1-acyl-sn-glycerol-3-phosphate acyltransferase alpha (AGPAT1)
4. Water + PA(22:0/10:0) => DG(22:0/10:0/0:0) + Phosphate; catalyst: Phosphatidate phosphatase LPIN1 (LPIN1)
5. DG(22:0/10:0/0:0) + Heptadecanoyl-CoA => Coenzyme A + TG(22:0/10:0/17:0); catalyst: Diacylglycerol O-acyltransferase 1 (DGAT1)

## Linked pathways
Glycolysis via Dihydroxyacetone phosphate

## Proteins
Glycerol-3-phosphate acyltransferase 1, mitochondrial (GPAM, Q9HCL2); Glycerol-3-phosphate dehydrogenase [NAD(+)], cytoplasmic (GPD1, P21695); 1-acyl-sn-glycerol-3-phosphate acyltransferase alpha (AGPAT1, Q99943); Diacylglycerol O-acyltransferase 1 (DGAT1, O75907); Phosphatidate phosphatase LPIN1 (LPIN1, Q14693)

## Metabolites
Coenzyme A; DG(22:0/10:0/0:0); Decanoyl-CoA; Dihydroxyacetone phosphate; Docosanoyl-CoA; Glycerol 3-phosphate; Heptadecanoyl-CoA; Hydrogen Ion; LPA(22:0/0:0); NAD; NADH; PA(22:0/10:0); Phosphate; TG(22:0/10:0/17:0); Water

## References
PMID 18238778, PMID 21873652, PMID 16214399, PMID 8944226, PMID 24549054, PMID 7772607, PMID 14702039, PMID 17974005